One subsystem of Path2Models BMID000000140620, a genome-scale metabolic model of Komagataella pastoris (strain GS115 / ATCC 20864): 1 reaction and 4 genes.
The model assigns no subsystems; reactions are grouped by the KEGG pathway of their KEGG reaction, so a group may be only a fragment of its pathway. Arrows are two-way because the pipeline did not curate directions.

- H2O + perillyl aldehyde + NAD(+) <=> 2 H(+) + NADH(2-) + perillate in the intracellular. Aldehyde:NAD+ oxidoreductase (EC 1.2.1.3), encoded by PAS_chr1_4_0064 or PAS_chr2_1_0853 or PAS_chr3_0987 or PAS_chr4_0043.

Genes: PAS_chr1_4_0064, PAS_chr2_1_0853, PAS_chr3_0987, PAS_chr4_0043

Subsystem: Limonene and pinene degradation